Cardiolipin Biosynthesis CL(18:2(9Z,12Z)/18:2(9Z,12Z)/22:6(4Z,7Z,10Z,13Z,16Z,19Z)/16:1(9Z)) (SMP0079641, PW080657)

Organism: Bos taurus
Category: Metabolic

Summary:
Cardiolipin (CL) is an important component of the inner mitochondrial membrane where it constitutes about 20% of the total lipid composition. It is essential for the optimal function of numerous enzymes that are involved in mitochondrial energy metabolism. (Wikipedia) Cardiolipin biosynthesis occurs mainly in the mitochondria, but there also exists an alternative synthesis route for CDP-diacylglycerol that takes place in the endoplasmic reticulum. This second route may supplement this pathway. All membrane-localized enzymes are coloured dark green in the image. First, dihydroxyacetone phosphate (or glycerone phosphate) from glycolysis is used by the cytosolic enzyme glycerol-3-phosphate dehydrogenase [NAD(+)] to synthesize sn-glycerol 3-phosphate. Second, the mitochondrial outer membrane enzyme glycerol-3-phosphate acyltransferase esterifies an acyl-group to the sn-1 position of sn-glycerol 3-phosphate to form 1-acyl-sn-glycerol 3-phosphate (lysophosphatidic acid or LPA). Third, the enzyme 1-acyl-sn-glycerol-3-phosphate acyltransferase converts LPA into phosphatidic acid (PA or 1,2-diacyl-sn-glycerol 3-phosphate) by esterifying an acyl-group to the sn-2 position of the glycerol backbone. PA is then transferred to the inner mitochondrial membrane to continue cardiolipin synthesis. Fourth, magnesium-dependent phosphatidate cytidylyltransferase catalyzes the conversion of PA into CDP-diacylglycerol. Fifth, CDP-diacylglycerol--glycerol-3-phosphate 3-phosphatidyltransferase synthesizes phosphatidylglycerophosphate (PGP). Sixth, phosphatidylglycerophosphatase and protein-tyrosine phosphatase dephosphorylates PGP to form phosphatidylglycerol (PG). Last, cardiolipin synthase catalyzes the synthesis of cardiolipin by transferring a phosphatidyl group from a second CDP-diacylglycerol to PG. It requires a divalent metal cation cofactor.

Proteins:
Glycerol-3-phosphate dehydrogenase [NAD(+)], cytoplasmic (GPD1, Q5EA88); Phosphatidate cytidylyltransferase 2 (CDS2, A0JNC1); Dihydroxyacetone phosphate acyltransferase (GNPAT, A4IF87); CDP-diacylglycerol--glycerol-3-phosphate 3-phosphatidyltransferase, mitochondrial (PGS1, Q2KJ28); CRLS1 protein (CRLS1, A5PJS7); Protein tyrosine phosphatase, mitochondrial 1 (PTPMT1, Q2NKZ7); 1-acyl-sn-glycerol-3-phosphate acyltransferase delta (AGPAT4, Q5E9R2)

Metabolites:
CDP-DG(18:2(9Z,12Z)/18:2(9Z,12Z)); CDP-DG(22:6(4Z,7Z,10Z,13Z,16Z,19Z)/16:1(9Z)); CL(18:2(9Z,12Z)/18:2(9Z,12Z)/22:6(4Z,7Z,10Z,13Z,16Z,19Z)/16:1(9Z)); Coenzyme A; Cytidine monophosphate; Cytidine triphosphate; Dihydroxyacetone phosphate; Glycerol 3-phosphate; Hydrogen Ion; LPA(18:2(9Z,12Z)/0:0); Linoleoyl-CoA; NAD; NADH; PA(18:2(9Z,12Z)/18:2(9Z,12Z)); PG(18:2(9Z,12Z)/18:2(9Z,12Z)); PGP(18:2(9Z,12Z)/18:2(9Z,12Z)); Phosphate; Pyrophosphate; Water

Reactions and transport:
1. NADH + Dihydroxyacetone phosphate + Hydrogen Ion => NAD + Glycerol 3-phosphate; catalysed by Glycerol-3-phosphate dehydrogenase [NAD(+)], cytoplasmic (GPD1)
2. Linoleoyl-CoA + Glycerol 3-phosphate => Coenzyme A + LPA(18:2(9Z,12Z)/0:0); catalysed by Dihydroxyacetone phosphate acyltransferase (GNPAT)
3. Linoleoyl-CoA + LPA(18:2(9Z,12Z)/0:0) => Coenzyme A + PA(18:2(9Z,12Z)/18:2(9Z,12Z)); catalysed by 1-acyl-sn-glycerol-3-phosphate acyltransferase delta (AGPAT4)
4. Transport: PA(18:2(9Z,12Z)/18:2(9Z,12Z)) [Mitochondrial Outer Membrane] => PA(18:2(9Z,12Z)/18:2(9Z,12Z)) [Mitochondrial Inner Membrane]
5. Cytidine triphosphate + PA(18:2(9Z,12Z)/18:2(9Z,12Z)) => CDP-DG(18:2(9Z,12Z)/18:2(9Z,12Z)) + Pyrophosphate; catalysed by Phosphatidate cytidylyltransferase 2 (CDS2); EC 2.7.7.41
6. CDP-DG(18:2(9Z,12Z)/18:2(9Z,12Z)) + Glycerol 3-phosphate => Cytidine monophosphate + PGP(18:2(9Z,12Z)/18:2(9Z,12Z)); catalysed by CDP-diacylglycerol--glycerol-3-phosphate 3-phosphatidyltransferase, mitochondrial (PGS1); EC 2.7.8.5
7. Water + PGP(18:2(9Z,12Z)/18:2(9Z,12Z)) => Phosphate + PG(18:2(9Z,12Z)/18:2(9Z,12Z)); catalysed by Protein tyrosine phosphatase, mitochondrial 1 (PTPMT1)
8. PG(18:2(9Z,12Z)/18:2(9Z,12Z)) + CDP-DG(22:6(4Z,7Z,10Z,13Z,16Z,19Z)/16:1(9Z)) => Cytidine monophosphate + CL(18:2(9Z,12Z)/18:2(9Z,12Z)/22:6(4Z,7Z,10Z,13Z,16Z,19Z)/16:1(9Z)); catalysed by CRLS1 protein (CRLS1)

Linked pathways:
Glycolysis via Dihydroxyacetone phosphate